Pathway: Porphyrin metabolism - Escherichia coli LF82
KEGG pathway elf00860
Organism: Escherichia coli LF82 (Prokaryotes > Bacteria > Enterobacteria > Escherichia)
Genes are placed on KEGG's reference pathway by orthology. The organism may not use every step.
Class: Metabolism > Metabolism of cofactors and vitamins

Heme biosynthesis, plants and bacteria, glutamate => heme (module M00121, complete in this genome)
1. L-Glutamate => L-Glutamyl-tRNA(Glu). tRNA(Glu) + L-Glutamate + ATP <=> L-Glutamyl-tRNA(Glu) + Diphosphate + AMP (R05578, EC 6.1.1.17). Catalysed by glutamyl-tRNA synthetase: gltX (LF82_0888).
2. L-Glutamyl-tRNA(Glu) => (S)-4-Amino-5-oxopentanoate. L-Glutamyl-tRNA(Glu) + NADPH + H+ <=> (S)-4-Amino-5-oxopentanoate + tRNA(Glu) + NADP+ (R04109, EC 1.2.1.70). Catalysed by glutamyl-tRNA reductase: hemA (LF82_0975).
3. (S)-4-Amino-5-oxopentanoate => 5-Aminolevulinate. 5-Aminolevulinate <=> (S)-4-Amino-5-oxopentanoate (R02272, EC 5.4.3.8). Catalysed by glutamate-1-semialdehyde 2,1-aminomutase: hemL (LF82_0983).
4. 5-Aminolevulinate => Porphobilinogen. 2 5-Aminolevulinate <=> Porphobilinogen + 2 H2O (R00036, EC 4.2.1.24). Catalysed by porphobilinogen synthase: hemB (LF82_0976).
5. Porphobilinogen => Hydroxymethylbilane. 4 Porphobilinogen + H2O <=> Hydroxymethylbilane + 4 Ammonia (R00084, EC 2.5.1.61). Catalysed by hydroxymethylbilane synthase: hemC (LF82_0977).
6. Hydroxymethylbilane => Uroporphyrinogen III. Hydroxymethylbilane <=> Uroporphyrinogen III + H2O (R03165, EC 4.2.1.75). Catalysed by uroporphyrinogen-III synthase: hemD (LF82_0978).
7. Uroporphyrinogen III => Coproporphyrinogen III. Uroporphyrinogen III <=> Coproporphyrinogen III + 4 CO2 (R03197, EC 4.1.1.37). Catalysed by uroporphyrinogen decarboxylase: hemE (LF82_0979).
8. Coproporphyrinogen III => Protoporphyrinogen IX. Coproporphyrinogen III + Oxygen <=> Protoporphyrinogen IX + 2 CO2 + 2 H2O (R03220, EC 1.3.3.3). Catalysed by coproporphyrinogen III oxidase: hemF (LF82_0980). Alternatively: Coproporphyrinogen III + 2 S-Adenosyl-L-methionine <=> Protoporphyrinogen IX + 2 CO2 + 2 L-Methionine + 2 5'-Deoxyadenosine (R06895, EC 1.3.98.3). Catalysed by oxygen-independent coproporphyrinogen III oxidase: hemN (LF82_0984), LF82_604.
9. Protoporphyrinogen IX => Protoporphyrin. Protoporphyrinogen IX + 3 Quinone <=> Protoporphyrin + 3 Hydroquinone (R09489, EC 1.3.5.3). Catalysed by menaquinone-dependent protoporphyrinogen oxidase: hemG (LF82_0981).
10. Protoporphyrin => Heme. Protoporphyrin + Fe2+ <=> Heme + 2 H+ (R00310, EC 4.98.1.1). Catalysed by protoporphyrin/coproporphyrin ferrochelatase: hemH (LF82_0982).

Siroheme biosynthesis, glutamyl-tRNA => siroheme (module M00846, complete in this genome)
1. L-Glutamyl-tRNA(Glu) => (S)-4-Amino-5-oxopentanoate. Reaction R04109 (hemA), as in step 2 of module M00121.
2. (S)-4-Amino-5-oxopentanoate => 5-Aminolevulinate. Reaction R02272 (hemL), as in step 3 of module M00121.
3. 5-Aminolevulinate => Porphobilinogen. Reaction R00036 (hemB), as in step 4 of module M00121.
4. Porphobilinogen => Hydroxymethylbilane. Reaction R00084 (hemC), as in step 5 of module M00121.
5. Hydroxymethylbilane => Uroporphyrinogen III. Reaction R03165 (hemD), as in step 6 of module M00121.
6. Uroporphyrinogen III => Precorrin 2. 2 S-Adenosyl-L-methionine + Uroporphyrinogen III <=> 2 S-Adenosyl-L-homocysteine + Precorrin 2 (R03194, EC 2.1.1.107). Catalysed by uroporphyrin-III C-methyltransferase / precorrin-2 dehydrogenase / sirohydrochlorin ferrochelatase: cysG (LF82_0414); uroporphyrin-III C-methyltransferase: hemX (LF82_0985).
7. Precorrin 2 => Sirohydrochlorin. Precorrin 2 + NAD+ <=> Sirohydrochlorin + NADH + H+ (R03947, EC 1.3.1.76). Catalysed by uroporphyrin-III C-methyltransferase / precorrin-2 dehydrogenase / sirohydrochlorin ferrochelatase: cysG.
8. Sirohydrochlorin => Siroheme. Siroheme + 2 H+ <=> Fe2+ + Sirohydrochlorin (R02864, EC 4.99.1.4). Catalysed by uroporphyrin-III C-methyltransferase / precorrin-2 dehydrogenase / sirohydrochlorin ferrochelatase: cysG.

Cobalamin biosynthesis, cobyrinate a,c-diamide => cobalamin (module M00122, partly present)
1. Cob(II)yrinate a,c diamide => Adenosyl cobyrinate a,c diamide. 2 ATP + 2 Cob(II)yrinate a,c diamide + [Reduced NADPH---hemoprotein reductase] <=> 2 Triphosphate + 2 Adenosyl cobyrinate a,c diamide + [Oxidized NADPH---hemoprotein reductase] (R12184, EC 2.5.1.17). Catalysed by cob(I)alamin adenosyltransferase: btuR (LF82_0253).
2. Adenosyl cobyrinate a,c diamide => Adenosyl cobyrinate hexaamide. Reaction R05225. No gene is listed for this step.
3. Adenosyl cobyrinate hexaamide => Adenosyl cobinamide. Reaction R07302. No gene is listed for this step.
4. Adenosyl cobinamide => Adenosyl cobinamide phosphate. Adenosyl cobinamide + ATP <=> Adenosyl cobinamide phosphate + ADP (R05221, EC 2.7.1.156). Catalysed by adenosylcobinamide kinase / adenosylcobinamide-phosphate guanylyltransferase: cobU (LF82_0337). Alternatively: Adenosyl cobinamide + GTP <=> Adenosyl cobinamide phosphate + GDP (R06558, EC 2.7.1.156). Catalysed by adenosylcobinamide kinase / adenosylcobinamide-phosphate guanylyltransferase: cobU.
5. Adenosyl cobinamide phosphate => Adenosine-GDP-cobinamide. Adenosyl cobinamide phosphate + GTP <=> Adenosine-GDP-cobinamide + Diphosphate (R05222, EC 2.7.7.62). Catalysed by adenosylcobinamide kinase / adenosylcobinamide-phosphate guanylyltransferase: cobU.
6. New starting compound: Dimethylbenzimidazole => N1-(5-Phospho-alpha-D-ribosyl)-5,6-dimethylbenzimidazole. Nicotinate D-ribonucleotide + Dimethylbenzimidazole <=> Nicotinate + N1-(5-Phospho-alpha-D-ribosyl)-5,6-dimethylbenzimidazole + H+ (R04148, EC 2.4.2.21). Catalysed by nicotinate-nucleotide--dimethylbenzimidazole phosphoribosyltransferase: cobT (LF82_0336).
7. N1-(5-Phospho-alpha-D-ribosyl)-5,6-dimethylbenzimidazole => alpha-Ribazole. N1-(5-Phospho-alpha-D-ribosyl)-5,6-dimethylbenzimidazole + H2O <=> alpha-Ribazole + Orthophosphate (R04594, EC 3.1.3.73). Catalysed by alpha-ribazole phosphatase: cobC (LF82_0334).
8. Adenosine-GDP-cobinamide + alpha-Ribazole => Cobamide coenzyme. Cobamide coenzyme + GMP <=> Adenosine-GDP-cobinamide + alpha-Ribazole (R05223, EC 2.7.8.26). Catalysed by adenosylcobinamide-GDP ribazoletransferase: cobS (LF82_0335).

Further reactions
  Coproporphyrin III => Fe-coproporphyrin III. Fe-coproporphyrin III + 2 H+ <=> Coproporphyrin III + Fe2+ (R11329, EC 4.99.1.9). Catalysed by protoporphyrin/coproporphyrin ferrochelatase: hemH.
  Cob(I)yrinate a,c diamide => Adenosyl cobyrinate a,c diamide. Cob(I)yrinate a,c diamide + ATP <=> Adenosyl cobyrinate a,c diamide + Triphosphate (R05220, EC 2.5.1.17). Catalysed by cob(I)alamin adenosyltransferase: btuR.
  Uroporphyrinogen I => Coproporphyrinogen I. Uroporphyrinogen I <=> Coproporphyrinogen I + 4 CO2 (R04972, EC 4.1.1.37). Catalysed by uroporphyrinogen decarboxylase: hemE.
  Fe2+ => Fe3+. Oxygen + 4 Fe2+ + 4 H+ <=> 4 Fe3+ + 2 H2O (R00078, EC 1.16.3.1). Catalysed by bacterioferritin: bfr (LF82_0224).
  Bilirubin beta-diglucuronide => D-Urobilinogen. Bilirubin beta-diglucuronide + 2 H2O + 3 Reduced acceptor <=> D-Urobilinogen + 2 D-Glucuronate + 3 Acceptor (R04979, EC 3.2.1.31). Catalysed by beta-glucuronidase: uidA (LF82_2368).
  Heme => Heme O. Heme + H2O + trans,trans-Farnesyl diphosphate <=> Heme O + Diphosphate (R07411, EC 2.5.1.141). Catalysed by heme o synthase: cyoE (LF82_0408).
  Cob(I)alamin => Cobamide coenzyme. ATP + Cob(I)alamin <=> Triphosphate + Cobamide coenzyme (R01492, EC 2.5.1.154, 2.5.1.17). Catalysed by ethanolamine utilization cobalamin adenosyltransferase: eutT (LF82_0596); cob(I)alamin adenosyltransferase: btuR.
  Cobinamide => Adenosyl cobinamide. ATP + Cobinamide <=> Triphosphate + Adenosyl cobinamide (R07268, EC 2.5.1.17). Catalysed by cob(I)alamin adenosyltransferase: btuR.

Modules complete in this genome
  Heme biosynthesis, plants and bacteria, glutamate => heme (M00121)
  Siroheme biosynthesis, glutamyl-tRNA => siroheme (M00846)
